Thiobacillus denitrificans ATCC 25259 SEED model (ModelSEED/ProjectNotebooks): Ubiquinone Biosynthesis
Organism: Thiobacillus denitrificans ATCC 25259
8 reactions and 14 genes.

1. chorismate pyruvate-lyase (4-hydroxybenzoate-forming) (rxn00966), EC 4.1.3.40
   Chorismate => Pyruvate + 4-Hydroxybenzoate  (cytosol)
   Genes: peg.25

2. Hydroxybenzoate octaprenyltransferase (rxn03893), EC 2.5.1.-
   4-Hydroxybenzoate + Farnesylfarnesylgeraniol => PPi + 3-Octaprenyl-4-hydroxybenzoate  (cytosol)
   Genes: peg.24

3. Octaprenyl-hydroxybenzoate decarboxylase (rxn03393), EC 4.1.1.-
   H+ + 3-Octaprenyl-4-hydroxybenzoate => CO2 + 2-Octaprenylphenol  (cytosol)
   Genes: (peg.1003) or (peg.210)

4. rxn03394, EC 1.14.13.-
   NADPH + O2 + H+ + 2-Octaprenylphenol => H2O + NADP + 2-Octaprenyl-6-hydroxyphenol  (cytosol)
   Genes: (peg.200) or (peg.661)

5. 2-octaprenyl-6-hydroxyphenol methylase (rxn03395), EC 2.1.1.64
   S-Adenosyl-L-methionine + 2-Octaprenyl-6-hydroxyphenol <=> S-Adenosyl-homocysteine + H+ + 2-Octaprenyl-6-methoxyphenol  (cytosol)
   Genes: (peg.1076) or (peg.536)

6. 2-octaprenyl-6-methoxyphenol hydroxylase (rxn12224)
   O2 + 2-Octaprenyl-6-methoxyphenol => H2O + 2-Octaprenyl-6-methoxy-1,4-benzoquinone  (cytosol)
   Genes: peg.1728

7. rxn03397, EC 2.1.1.-
   S-Adenosyl-L-methionine + 2-Octaprenyl-6-methoxy-1,4-benzoquinone => S-Adenosyl-homocysteine + H+ + 2-Octaprenyl-3-methyl-6-methoxy-1,4-benzoquinone  (cytosol)
   Genes: (peg.1428) or (peg.2362) or (peg.243)

8. 2-Octaprenyl-3-methyl-6-methoxy-1,4-benzoquinone ,NADPH2:oxygen (rxn04139), EC 1.14.13.-
   NADPH + O2 + 2-Octaprenyl-3-methyl-6-methoxy-1,4-benzoquinone => H2O + NADP + 2-Octaprenyl-3-methyl-5-hydroxy-6-methoxy-1,4-benzoquinone  (cytosol)
   Genes: (peg.1698) or (peg.1727)

Genes: peg.25, peg.200, peg.661, peg.1698, peg.1727, peg.1728, peg.1428, peg.2362, peg.243, peg.1003, peg.210, peg.24, peg.1076, peg.536